Thiamine metabolism in Escherichia coli O104 H4 str 11 02913
Subsystem of AGORA2 Escherichia coli O104 H4 str 11 02913, a genome-scale metabolic model of Escherichia coli O104 H4 str 11 02913, version 2.01. It holds 15 reactions and 23 genes.

- 5-amino-1-(5-phospho-D-ribosyl)imidazole + H2O => 4-Amino-5-hydroxymethyl-2-methylpyrimidine + glycolaldehyde + 0.5 O2 + phosphate in the cytosol. 4-amino-5-hydroxymethyl-2-methylpyrimidine synthetase, encoded by BAE57_RS09540. MetaNetX MNXR80464.
- 4-Amino-5-hydroxymethyl-2-methylpyrimidine + ATP => 4-Amino-2-methyl-5-phosphomethylpyrimidine + ADP + H+ in the cytosol. hydroxymethylpyrimidine kinase (ATP) (EC 2.7.1.49), encoded by BAE57_RS24545. MetaNetX MNXR2985.
- 4-Amino-2-methyl-5-phosphomethylpyrimidine + ATP => 2-Methyl-4-amino-5-hydroxymethylpyrimidine diphosphate + ADP in the cytosol. phosphomethylpyrimidine kinase (EC 2.7.4.7), encoded by 1240774.3.4917_18.peg. MetaNetX MNXR69768.
- 2-Methyl-4-amino-5-hydroxymethylpyrimidine diphosphate + 4-Methyl-5-(2-phosphoethyl)-thiazole + H+ => Diphosphate + Thiamin monophosphate in the cytosol. thiamine-phosphate diphosphorylase (EC 2.5.1.3), encoded by BAE57_RS09535. MetaNetX MNXR55960.
- H2O + Thiamin monophosphate => phosphate + Thiamin in the cytosol. Thiamin Phosphatase (EC 3.1.3.1, 3.1.3.100, 3.1.3.2), encoded by WP_001299673.1. KEGG R02135; MetaNetX MNXR104823.
- ATP + Thiamin => ADP + H+ + Thiamin monophosphate in the cytosol. thiamine kinase (EC 2.7.1.89), encoded by WP_001116554.1 or BAE57_RS00735.
- ATP + Thiamin monophosphate => ADP + Thiamine diphosphate in the cytosol. thiamine-phosphate kinase (EC 2.7.4.16), encoded by WP_000742107.1 or BAE57_RS14320.
- 2-Methyl-4-amino-5-hydroxymethylpyrimidine diphosphate + 4-Methyl-5-[2-(phosphonooxy)ethyl]-1,3-thiazole-2-carboxylate + 2 H+ <=> CO2 + Diphosphate + Thiamin monophosphate in the cytosol. Thiamine-phosphate diphosphorylase, encoded by 1240774.3.1921_5.peg.
- H2O + Thiamin => 4-Amino-5-hydroxymethyl-2-methylpyrimidine + 4-Methyl-5-(2-hydroxyethyl)-thiazole + H+ in the cytosol. thiaminase (EC 3.5.99.2), encoded by WP_000766907.1 or BAE57_RS15540 or WP_001237072.1. MetaNetX MNXR5106.
- 4-Methyl-5-(2-hydroxyethyl)-thiazole + ATP => 4-Methyl-5-(2-phosphoethyl)-thiazole + ADP + H+ in the cytosol. hydroxyethylthiazole kinase (EC 2.7.1.50), encoded by WP_001195605.1 or BAE57_RS24550. MetaNetX MNXR2946.
- 5-amino-1-(5-phospho-D-ribosyl)imidazole + H2O + NAD+ => 4-Amino-2-methyl-5-phosphomethylpyrimidine + 2 Formate + 3 H+ + NADH in the cytosol. 4-amino-2-methyl-5-phosphomethylpyrimidine synthetase, no gene assigned. MetaNetX MNXR68362.
- 5-amino-1-(5-phospho-D-ribosyl)imidazole + S-Adenosyl-L-methionine => 4-Amino-2-methyl-5-phosphomethylpyrimidine + carbon monoxide + 5-Deoxyadenosine + Formate + 2 H+ + L-methionine in the cytosol. 4-amino-2-methyl-5-phosphomethylpyrimidine synthetase, encoded by 1240774.3.1922_16.peg.
- Adenylyl-[ThiS protein] + S-sulfanylcysteine-[IscS protein] + NADPH <=> AMP + HS-[IscS protein] + NADP+ + Thiocarboxy-[ThiS protein] in the cytosol. tRNA uracil 4-sulfurtransferase, encoded by 1240774.3.2907_21.peg.
- 1-deoxy-D-xylulose 5-phosphate + Iminoglycine + Thiocarboxy-[ThiS protein] <=> 2-[(2R,5Z)-2-Carboxy-4-methylthiazol-5(2H)-ylidene]ethyl phosphate + 2 H2O + H+ + [ThiS protein] in the cytosol. Thiazole synthase, encoded by 1240774.3.1918.peg.
- ATP + L-cysteine + 1-deoxy-D-xylulose 5-phosphate + L-tyrosine => 4-Hydroxy-benzyl alcohol + 4-Methyl-5-(2-phosphoethyl)-thiazole + L-alanine + AMP + CO2 + H2O + H+ + Diphosphate in the cytosol. thiazole phosphate synthesis, encoded by unknown gene and BAE57_RS09530 and unknown gene and WP_000144575.1 and (BAE57_RS09525 or WP_001166230.1) and BAE57_RS09520. MetaNetX MNXR69971.

Genes: BAE57_RS09540, 1240774.3.1922_16.peg, 1240774.3.1918.peg, WP_001195605.1, BAE57_RS24550, BAE57_RS24545, 1240774.3.4917_18.peg, 1240774.3.2907_21.peg, WP_001299673.1, BAE57_RS09530, WP_000144575.1, BAE57_RS09525, WP_001166230.1, BAE57_RS09520, WP_001116554.1, BAE57_RS00735, WP_000766907.1, BAE57_RS15540, WP_001237072.1, WP_000742107.1, BAE57_RS14320, BAE57_RS09535, 1240774.3.1921_5.peg